One subsystem of KBase model GCF_000016765.1, a genome-scale metabolic model of Rhizorhabdus wittichii RW1: 18 reactions and 59 genes.
The model file names no subsystems; reactions are grouped by the subsystem or pathway that their identifiers have in BiGG, VMH, KEGG or MetaCyc, so a group may be only a fragment of its pathway.

1. (S)-3-Hydroxyhexadecanoyl-CoA:NAD+ oxidoreductase, EC 1.1.1.211, 1.1.1.35
   NAD + (S)-3-Hydroxyhexadecanoyl-CoA ⇌ NADH + H+ + 3-Oxopalmitoyl-CoA  (cytosol)
   Genes: SWIT_RS14665 and SWIT_RS05140 and SWIT_RS18210 and SWIT_RS08950 and SWIT_RS10110 and SWIT_RS19175 and SWIT_RS08100 and SWIT_RS04215 and SWIT_RS15525 and SWIT_RS01610 and SWIT_RS01600

2. myristoyl-CoA:acetylCoA C-myristoyltransferase, EC 2.3.1.155, 2.3.1.16
   Acetyl-CoA + Myristoyl-CoA ⇌ CoA + 3-Oxopalmitoyl-CoA  (cytosol)
   Genes: SWIT_RS10105 and SWIT_RS18355 and SWIT_RS01725 and SWIT_RS25730 and SWIT_RS05125 and SWIT_RS18215 and SWIT_RS08945 and SWIT_RS18330 and SWIT_RS19170 and SWIT_RS18385 and SWIT_RS07750 and SWIT_RS09370 and SWIT_RS14640

3. Hexanoyl-CoA:acetyl-CoA C-acyltransferase, EC 2.3.1.16
   Acetyl-CoA + Hexanoyl-CoA ⇌ CoA + 3-Oxooctanoyl-CoA  (cytosol)
   Genes: SWIT_RS10105 and SWIT_RS18355 and SWIT_RS01725 and SWIT_RS25730 and SWIT_RS05125 and SWIT_RS18215 and SWIT_RS08945 and SWIT_RS18330 and SWIT_RS19170 and SWIT_RS18385 and SWIT_RS07750 and SWIT_RS09370 and SWIT_RS14640

4. (S)-Hydroxyoctanoyl-CoA:NAD+ oxidoreductase, EC 1.1.1.211, 1.1.1.35
   NAD + (S)-Hydroxyoctanoyl-CoA ⇌ NADH + H+ + 3-Oxooctanoyl-CoA  (cytosol)
   Genes: SWIT_RS14665 and SWIT_RS05140 and SWIT_RS18210 and SWIT_RS08950 and SWIT_RS10110 and SWIT_RS19175 and SWIT_RS08100 and SWIT_RS04215 and SWIT_RS15525 and SWIT_RS01610 and SWIT_RS01600

5. (S)-Hydroxydecanoyl-CoA hydro-lyase, EC 4.2.1.17, 4.2.1.74
   (S)-Hydroxydecanoyl-CoA ⇌ H2O + (2E)-Decenoyl-CoA  (cytosol)
   Genes: SWIT_RS09105 and SWIT_RS09945 and SWIT_RS04200 and SWIT_RS23430 and SWIT_RS03300 and SWIT_RS08645 and SWIT_RS01610 and SWIT_RS01495 and SWIT_RS08955 and SWIT_RS05185 and SWIT_RS01450 and SWIT_RS10440 and SWIT_RS04215 and SWIT_RS10210 and SWIT_RS09295 and SWIT_RS18205 and SWIT_RS11535 and SWIT_RS01925 and SWIT_RS10445 and SWIT_RS09625 and SWIT_RS09325 and SWIT_RS01705 and SWIT_RS01840 and SWIT_RS16520 and SWIT_RS01720 and SWIT_RS10265 and SWIT_RS01605 and SWIT_RS05255 and SWIT_RS10060 and SWIT_RS09250

6. (S)-3-Hydroxydodecanoyl-CoA hydro-lyase, EC 4.2.1.17, 4.2.1.74
   (S)-3-Hydroxydodecanoyl-CoA ⇌ H2O + (2E)-Dodecenoyl-CoA  (cytosol)
   Genes: SWIT_RS09105 and SWIT_RS09945 and SWIT_RS04200 and SWIT_RS03300 and SWIT_RS23430 and SWIT_RS08645 and SWIT_RS01610 and SWIT_RS08955 and SWIT_RS01495 and SWIT_RS05185 and SWIT_RS01450 and SWIT_RS10440 and SWIT_RS04215 and SWIT_RS10210 and SWIT_RS09295 and SWIT_RS18205 and SWIT_RS11535 and SWIT_RS01925 and SWIT_RS10445 and SWIT_RS09625 and SWIT_RS09325 and SWIT_RS01705 and SWIT_RS01840 and SWIT_RS16520 and SWIT_RS01720 and SWIT_RS10265 and SWIT_RS05255 and SWIT_RS01605 and SWIT_RS10060 and SWIT_RS09250

7. (S)-3-Hydroxytetradecanoyl-CoA:NAD+ oxidoreductase, EC 1.1.1.211, 1.1.1.35
   NAD + (S)-3-Hydroxytetradecanoyl-CoA ⇌ NADH + H+ + 3-Oxotetradecanoyl-CoA  (cytosol)
   Genes: SWIT_RS14665 and SWIT_RS05140 and SWIT_RS18210 and SWIT_RS08950 and SWIT_RS10110 and SWIT_RS19175 and SWIT_RS08100 and SWIT_RS04215 and SWIT_RS15525 and SWIT_RS01610 and SWIT_RS01600

8. Lauroyl-CoA:acetyl-CoA C-acyltransferase, EC 2.3.1.16
   Acetyl-CoA + Lauroyl-CoA ⇌ CoA + 3-Oxotetradecanoyl-CoA  (cytosol)
   Genes: SWIT_RS10105 and SWIT_RS18355 and SWIT_RS01725 and SWIT_RS25730 and SWIT_RS05125 and SWIT_RS18215 and SWIT_RS08945 and SWIT_RS18330 and SWIT_RS19170 and SWIT_RS18385 and SWIT_RS07750 and SWIT_RS09370 and SWIT_RS14640

9. (S)-3-Hydroxyhexadecanoyl-CoA hydro-lyase, EC 4.2.1.17, 4.2.1.74
   (S)-3-Hydroxyhexadecanoyl-CoA ⇌ H2O + (2E)-Hexadecenoyl-CoA  (cytosol)
   Genes: SWIT_RS09105 and SWIT_RS09945 and SWIT_RS04200 and SWIT_RS23430 and SWIT_RS03300 and SWIT_RS08645 and SWIT_RS01610 and SWIT_RS08955 and SWIT_RS01495 and SWIT_RS05185 and SWIT_RS01450 and SWIT_RS10440 and SWIT_RS04215 and SWIT_RS10210 and SWIT_RS09295 and SWIT_RS18205 and SWIT_RS11535 and SWIT_RS01925 and SWIT_RS10445 and SWIT_RS09625 and SWIT_RS09325 and SWIT_RS01840 and SWIT_RS01705 and SWIT_RS16520 and SWIT_RS01720 and SWIT_RS10265 and SWIT_RS05255 and SWIT_RS01605 and SWIT_RS10060 and SWIT_RS09250

10. (S)-Hydroxydecanoyl-CoA:NAD+ oxidoreductase, EC 1.1.1.211, 1.1.1.35
   NAD + (S)-Hydroxydecanoyl-CoA ⇌ NADH + H+ + 3-Oxodecanoyl-CoA  (cytosol)
   Genes: SWIT_RS14665 and SWIT_RS05140 and SWIT_RS15525 and SWIT_RS18210 and SWIT_RS08950 and SWIT_RS10110 and SWIT_RS19175 and SWIT_RS04215 and SWIT_RS08100 and SWIT_RS01610 and SWIT_RS01600

11. Octanoyl-CoA:acetyl-CoA C-acyltransferase, EC 2.3.1.16
   Acetyl-CoA + Octanoyl-CoA ⇌ CoA + 3-Oxodecanoyl-CoA  (cytosol)
   Genes: SWIT_RS10105 and SWIT_RS18355 and SWIT_RS01725 and SWIT_RS25730 and SWIT_RS05125 and SWIT_RS18215 and SWIT_RS08945 and SWIT_RS18330 and SWIT_RS19170 and SWIT_RS18385 and SWIT_RS07750 and SWIT_RS09370 and SWIT_RS14640

12. (S)-Hydroxyoctanoyl-CoA hydro-lyase, EC 4.2.1.17, 4.2.1.74
   (S)-Hydroxyoctanoyl-CoA ⇌ H2O + (2E)-Octenoyl-CoA  (cytosol)
   Genes: SWIT_RS09105 and SWIT_RS09945 and SWIT_RS04200 and SWIT_RS03300 and SWIT_RS23430 and SWIT_RS08645 and SWIT_RS01610 and SWIT_RS08955 and SWIT_RS01495 and SWIT_RS05185 and SWIT_RS01450 and SWIT_RS10440 and SWIT_RS04215 and SWIT_RS10210 and SWIT_RS09295 and SWIT_RS18205 and SWIT_RS11535 and SWIT_RS01925 and SWIT_RS10445 and SWIT_RS09625 and SWIT_RS01705 and SWIT_RS01840 and SWIT_RS09325 and SWIT_RS16520 and SWIT_RS01720 and SWIT_RS10265 and SWIT_RS05255 and SWIT_RS01605 and SWIT_RS10060 and SWIT_RS09250

13. Decanoyl-CoA:acetyl-CoA C-acyltransferase, EC 2.3.1.16
   Acetyl-CoA + Decanoyl-CoA ⇌ CoA + 3-Oxododecanoyl-CoA  (cytosol)
   Genes: SWIT_RS10105 and SWIT_RS18355 and SWIT_RS01725 and SWIT_RS25730 and SWIT_RS05125 and SWIT_RS18215 and SWIT_RS08945 and SWIT_RS18330 and SWIT_RS19170 and SWIT_RS18385 and SWIT_RS07750 and SWIT_RS09370 and SWIT_RS14640

14. (S)-3-Hydroxydodecanoyl-CoA:NAD+ oxidoreductase, EC 1.1.1.211, 1.1.1.35
   NAD + (S)-3-Hydroxydodecanoyl-CoA ⇌ NADH + H+ + 3-Oxododecanoyl-CoA  (cytosol)
   Genes: SWIT_RS14665 and SWIT_RS05140 and SWIT_RS15525 and SWIT_RS18210 and SWIT_RS08950 and SWIT_RS10110 and SWIT_RS19175 and SWIT_RS04215 and SWIT_RS08100 and SWIT_RS01610 and SWIT_RS01600

15. (S)-Hydroxyhexanoyl-CoA:NAD+ oxidoreductase, EC 1.1.1.211, 1.1.1.35
   NAD + (S)-Hydroxyhexanoyl-CoA ⇌ NADH + H+ + 3-Oxohexanoyl-CoA  (cytosol)
   Genes: SWIT_RS14665 and SWIT_RS05140 and SWIT_RS18210 and SWIT_RS08950 and SWIT_RS10110 and SWIT_RS19175 and SWIT_RS08100 and SWIT_RS04215 and SWIT_RS15525 and SWIT_RS01610 and SWIT_RS01600

16. butanoyl-CoA:acetyl-CoA C-butanoyltransferase, EC 2.3.1.16, 2.3.1.9
   Acetyl-CoA + Butyryl-CoA ⇌ CoA + 3-Oxohexanoyl-CoA  (cytosol)
   Genes: (SWIT_RS10105 and SWIT_RS18355 and SWIT_RS01725 and SWIT_RS25730 and SWIT_RS05125 and SWIT_RS18215 and SWIT_RS08945 and SWIT_RS18330 and SWIT_RS19170 and SWIT_RS18385 and SWIT_RS07750 and SWIT_RS09370 and SWIT_RS14640) or (SWIT_RS09965 and SWIT_RS10105 and SWIT_RS18355 and SWIT_RS01725 and SWIT_RS25730 and SWIT_RS21925 and SWIT_RS18465 and SWIT_RS05125 and SWIT_RS26775 and SWIT_RS03220 and SWIT_RS18215 and SWIT_RS07750 and SWIT_RS08945 and SWIT_RS19170 and SWIT_RS18385 and SWIT_RS26185 and SWIT_RS14640 and SWIT_RS01710)

17. (S)-3-Hydroxytetradecanoyl-CoA hydro-lyase, EC 4.2.1.17, 4.2.1.74
   (S)-3-Hydroxytetradecanoyl-CoA ⇌ H2O + (2E)-Tetradecenoyl-CoA  (cytosol)
   Genes: SWIT_RS09105 and SWIT_RS09945 and SWIT_RS04200 and SWIT_RS23430 and SWIT_RS03300 and SWIT_RS08645 and SWIT_RS01610 and SWIT_RS01495 and SWIT_RS08955 and SWIT_RS05185 and SWIT_RS01450 and SWIT_RS10440 and SWIT_RS04215 and SWIT_RS10210 and SWIT_RS09295 and SWIT_RS18205 and SWIT_RS11535 and SWIT_RS01925 and SWIT_RS10445 and SWIT_RS09625 and SWIT_RS09325 and SWIT_RS01705 and SWIT_RS01840 and SWIT_RS16520 and SWIT_RS01720 and SWIT_RS10265 and SWIT_RS01605 and SWIT_RS05255 and SWIT_RS10060 and SWIT_RS09250

18. (S)-Hydroxyhexanoyl-CoA hydro-lyase, EC 4.2.1.-, 4.2.1.17, 4.2.1.74
   (S)-Hydroxyhexanoyl-CoA → H2O + (2E)-Hexenoyl-CoA  (cytosol)

Subsystem: Fatty acid elongation